Metabolic_model_2008_MOPS_glycerol_lb1000_GPR (medeirosfilho1/Integration-paeruginosa): Reactions with no subsystem (part 1 of 2)
Organism: Pseudomonas aeruginosa PAO1
261 reactions and 303 genes.

1. 2-deoxy-D-gluconate 3-dehydrogenase (2DGLCNDH)
   2-Deoxy-D-gluconate + NAD+ → 3-Dehydro-2-deoxy-D-gluconate + H+ + NADH  (cytosol)
   Genes: atuG [PA2892] or rhlG [PA3387] or PA4079 or PA4098

2. 2-Nitropropane Dioxygenase (2NPDO)
   2 2-Nitropropane + O2 ⇌ 2 Acetone + 2 H+ + 2 Nitrite  (cytosol)
   Genes: PA1024

3. assimilatory nitrite reductase (ANO2i)
   4 H+ + 3 NADH + Nitrite → H2O + 3 NAD+ + Ammonium hydroxide  (cytosol)
   Genes: nirD [PA1780] and nirB [PA1781]

4. NH4OH dissociation (NH4OHD)
   H+ + Ammonium hydroxide ⇌ H2O + Ammonium  (cytosol)

5. 3-aminopropanaldehyde dehydrogenase (3AMPADH)
   3-aminopropanaldehyde + H2O + NAD+ → beta-Alanine + H+ + NADH  (cytosol)
   Genes: PA5312

6. beta-alanine--pyruvate transaminase (BALAAT)
   L-Alanine + Malonate semialdehyde ⇌ beta-Alanine + Pyruvate  (cytosol)
   Genes: PA0132

7. Biomass reaction for E coli precursor (core) growth (DM_EC_PREGRO)
   1.5 3-Phospho-D-glycerate + 3.7 Acetyl-CoA + 1.1 2-Oxoglutarate + 41.3 ATP + 0.4 D-Erythrose 4-phosphate + 0.1 D-Fructose 6-phosphate + 0.1 Glyceraldehyde 3-phosphate + 0.2 D-Glucose 6-phosphate + 3.5 NAD+ + 18.2 NADPH + 1.8 Oxaloacetate + 0.5 Phosphoenolpyruvate + 2.8 Pyruvate + 0.9 alpha-D-Ribose 5-phosphate → 41.3 ADP + 3.7 CoA + 9 H+ + 3.5 NADH + 18.2 NADP+ + 41.3 Phosphate  (cytosol) Closed in the default model.

8. 2-aminoethylphosphonate:pyruvate aminotransferase (2AEPPNAT)
   (2-Aminoethyl)phosphonate + Pyruvate ⇌ L-Alanine + Phosphonoacetaldehyde  (cytosol)
   Genes: phnW [PA1310]

9. Pseudomonas biomass w/ heme (PA_Biomass6_DM)
   1e-06 Calcium + 1e-06 Chloride ion + 0.045754 5-Methyltetrahydrofolate + 0.007686 Pseudomonas aeruginosa LPS core + KDO2-lipidA + 4.5e-05 Acetyl-CoA + 0.446559 L-Alanine + 0.000915 AMP + 0.25714 L-Arginine + 0.20955 L-Asparagine + 0.20955 L-Aspartate + 41.8483 ATP + 9.6e-05 cardiolipin + 5e-06 CoA + 0.1153 CTP + 0.079612 L-Cysteine + 0.022602 dATP + 0.023243 dCTP + 0.023243 dGTP + 0.022602 dTTP + 4.5e-05 FAD + 0.22877 L-Glutamine + 0.22877 L-Glutamate + 0.532577 Glycine + 0.140922 Glycogen C6H10O5 + 0.185761 GTP + 41.6918 H2O + 0.082357 L-Histidine + 0.252562 L-Isoleucine + 0.391654 L-Leucine + 0.298316 L-Lysine + 0.133601 L-Methionine + 1e-06 Mn2+ + 0.001967 NAD+ + 4.5e-05 NADH + 0.000118 NADP+ + 0.000366 NADPH + 0.001462 phosphatidylethanolamine + 0.025256 Peptidoglycan subunit of Escherichia coli + 0.000353 phosphatidylglycerol + 0.161054 L-Phenylalanine + 1e-06 Protoheme + 0.192166 L-Proline + 3.9e-05 phosphatidylserine + 0.032027 Putrescine + 0.18759 L-Serine + 0.006405 Spermidine + 2e-06 Succinyl-CoA + 0.220534 L-Threonine + 0.049414 L-Tryptophan + 0.119875 L-Tyrosine + 0.002745 UDPglucose + 0.124451 UTP + 0.367862 L-Valine → 41.6918 ADP + 41.6914 H+ + 41.6936 Phosphate + 0.668191 Diphosphate  (cytosol)

10. alanine racemase (irreversible) (ALARi)
   L-Alanine → D-Alanine  (cytosol)
   Genes: dadX [PA5302]

11. D-amino acid oxidase (DAMOX_ALA)
   D-Alanine + H2O + O2 → Hydrogen peroxide + Ammonium + Pyruvate  (cytosol)
   Genes: PA0534 or PA1028 or PA1267 or PA1489 or PA1565 or PA1567 or PA1918 or hcnC [PA2195] or PA2776 or PA3424 or PA3456 or dauA [PA3863] or PA4548 or PA5145 or PA5309

12. cystathionine b-lyase reversible (CYSTLr)
   L-Cystathionine + H2O ⇌ L-Homocysteine + Ammonium + Pyruvate  (cytosol)
   Genes: PA0400

13. glycine betaine transmethylase (GLYBTM)
   Glycine betaine + L-Homocysteine ⇌ N,N-Dimethylglycine + L-Methionine  (cytosol)
   Genes: gbt [PA3082]

14. tyrosine transaminase (TYRTA2)
   2-Oxoglutarate + L-Methionine ⇌ 2-keto-4-methylthiobutyrate + L-Glutamate  (cytosol)
   Genes: phhC [PA0870] or PA3139

15. 2-keto-4-methylthiobutyrate transamination (UNK6)
   2-keto-4-methylthiobutyrate + L-Tyrosine → 3-(4-hydroxyphenyl)-2-oxopropanoate + L-Methionine  (cytosol)
   Genes: PA3139

16. 2-keto-4-methylthiobutyrate transamination (UNK7)
   2-keto-4-methylthiobutyrate + L-Glutamine → 4-carbamoyl-2-oxobutanate + L-Methionine  (cytosol)
   Genes: PA3139

17. L-2,4-diaminobutyrate:2-ketoglutarate 4-aminotransferase, PvdH (24DAB4AT)
   L-2,4-Diaminobutanoate + 2-Oxoglutarate ⇌ L-Aspartate 4-semialdehyde + L-Glutamate  (cytosol)
   Genes: pvdH [PA2413]

18. Glutamine transaminase (ALATA_G2)
   L-Glutamate + Pyridoxal 5'-phosphate → 2-Oxoglutarate + Pyridoxamine 5'-phosphate  (cytosol)
   Genes: glyA2 [PA2444] or glyA1 [PA5415]

19. delta-aminovalerate aminotransferase (25DOPs)
   2-Oxoglutarate + delta-aminovalerate → L-Glutamate + glutarate semialdehyde + 2 H+  (cytosol)

20. aspartate transaminase (ASPTA1)
   2-Oxoglutarate + L-Aspartate ⇌ L-Glutamate + Oxaloacetate  (cytosol)
   Genes: aruH [PA4976]

21. glutamate-cysteine ligase (GLUCYSL)
   ATP + L-Cysteine + L-Glutamate → ADP + gamma-L-Glutamyl-L-cysteine + H+ + Phosphate  (cytosol)
   Genes: gshA [PA5203]

22. oxaloacetate decarboxylase; (OXDE)
   H+ + Oxaloacetate → CO2 + Pyruvate  (cytosol)
   Genes: PA5435

23. glutarate-semialdehyde dehydrogenase (GLUSD)
   glutarate semialdehyde + H2O + NAD+ → Glutarate + 2 H+ + NADH  (cytosol)

24. glutaryl-coa synthetase (GLUTCOAs)
   ATP + CoA + Glutarate → ADP + Glutaryl-CoA + Phosphate  (cytosol)

25. glutaryl-CoA dehydrogenase (GLTCOAD)
   FAD + Glutaryl-CoA + H+ → trans-But-2-enoyl-CoA + CO2 + FADH2  (cytosol)
   Genes: gcdH [PA0447]

26. 2-oxoglutarate dehydrogenase (AKGD)
   2-Oxoglutarate + CoA + NAD+ → CO2 + NADH + Succinyl-CoA  (cytosol)
   Genes: sucA [PA1585] and sucB [PA1586] and lpd3 [PA4829]

27. 3-oxoadipate CoA-transferase (PCAIJ)
   3-Oxoadipate + Succinyl-CoA ⇌ 3-Oxoadipyl-CoA + Succinate  (cytosol)
   Genes: dhcA [PA1999] and dhcB [PA2000]

28. 3-oxoadipyl-CoA thiolase (3OXACOA)
   CoA + 3-Oxoadipyl-CoA → Acetyl-CoA + Succinyl-CoA  (cytosol)
   Genes: pcaF [PA0228]

29. acetyl-CoA C-acetyltransferase (ACACT1)
   2 Acetyl-CoA → Acetoacetyl-CoA + CoA  (cytosol)
   Genes: atoB [PA2001]

30. acetyl-CoA C-acyltransferase (2-Methyl-3-acetoacetyl-CoA) (ACACT10rr)
   2-Methyl-3-acetoacetyl-CoA + CoA ⇌ Acetyl-CoA + Propanoyl-CoA  (cytosol)
   Genes: PA1736

31. acetyl-CoA carboxylase (ACCOACr)
   Acetyl-CoA + ATP + Bicarbonate ⇌ ADP + H+ + Malonyl-CoA + Phosphate  (cytosol)
   Genes: accD [PA3112] and accA [PA3639] and accB [PA4847] and accC [PA4848]

32. Acetyl-CoA:L-homoserine O-acetyltransferase (HSAT)
   Acetyl-CoA + L-Homoserine ⇌ O-Acetyl-L-homoserine + CoA  (cytosol)
   Genes: metX [PA0390]

33. O-acetylhomoserine lysase (L-cysteine) (SHSL5)
   O-Acetyl-L-homoserine + L-Cysteine → Acetate + L-Cystathionine + H+  (cytosol)
   Genes: PA0400

34. phosphotransacetylase (PTA)
   Acetyl-CoA + Phosphate → Acetyl phosphate + CoA  (cytosol)
   Genes: pta [PA0835]

35. 8-amino-7-oxononanoate synthase (AOXS)
   L-Alanine + H+ + Pimeloyl-CoA ⇌ 8-Amino-7-oxononanoate + CO2 + CoA  (cytosol)
   Genes: bioF [PA0501]

36. adenosylmethionine-8-amino-7-oxononanoate transaminase (AMAOT)
   8-Amino-7-oxononanoate + S-Adenosyl-L-methionine ⇌ S-Adenosyl-4-methylthio-2-oxobutanoate + 7,8-Diaminononanoate  (cytosol)
   Genes: bioA [PA0420]

37. dethiobiotin synthase (DBTSr)
   ATP + CO2 + 7,8-Diaminononanoate ⇌ ADP + Dethiobiotin + 3 H+ + Phosphate  (cytosol)
   Genes: bioD [PA0504]

38. Pseudomonas aeruginosa LPS lumped L-ala and CONH2 addition reaction (PA_COREs)
   Pseudomonas aeruginosa LPS core precursor 7 + KDO2-lipidA + L-Alanine + Carbamoyl phosphate → Pseudomonas aeruginosa LPS core + KDO2-lipidA + H2O + Phosphate  (cytosol)

39. Pseudomonas aeruginosa LPS A-band synthesis (PA_LPS_As)
   Pseudomonas aeruginosa LPS core + KDO2-lipidA + Rha-(a1,2)-Rha-(a1,3)-Rha-(a1,3)-Rha-(a1,3)-N-acetylglucosamine pyrophosphorylundecaprenol → Pseudomonas aeruginosa A-band lipopolysaccharide + Undecaprenyl diphosphate  (cytosol)

40. Pseudomonas aeruginosa LPS B band synthesis (PA_LPS_Bs)
   Pseudomonas aeruginosa LPS core + KDO2-lipidA + Man(2NAc3N)(3,-CH3C=NH)A-(beta1,4)-Man(2NAc3NAc)A-(beta1,3)-Fuc2NAc-PP-Undecaprenyl → Pseudomonas aeruginosa B-band lipopolysaccharide + Undecaprenyl diphosphate  (cytosol)
   Genes: wzx [PA3153] and wzy [PA3154] and wzz [PA3160]

41. 2-phosphonoacetaldehyde hydrolase (PPACAH)
   H2O + Phosphonoacetaldehyde → Acetaldehyde + Phosphate  (cytosol)
   Genes: phnX [PA1311]

42. alcohol dehydrogenase (ethanol, ubq8) (ALCDUBQ8)
   Ethanol + Ubiquinone-8 ⇌ Acetaldehyde + Ubiquinol-8  (cytosol)
   Genes: adhA [PA5427] or exaA [PA1982] and exaB [PA1983]

43. glycine hydroxymethyltransferase (THRA2)
   Acetaldehyde + Glycine → L-Threonine  (cytosol)
   Genes: glyA2 [PA2444] or glyA3 [PA4602] or glyA1 [PA5415]

44. Threonine dehydrogenase (KBL1)
   CoA + L-Threonine → Acetyl-CoA + Glycine + H2  (cytosol)
   Genes: PA2119 or PA2158 or PA2188 or PA4097 or PA4153 or fdhA [PA5421]

45. glycine hydroxymethyltransferase (GHMT)
   L-Serine + 5,6,7,8-Tetrahydrofolate ⇌ Glycine + H2O + 5,10-Methylenetetrahydrofolate  (cytosol)
   Genes: glyA2 [PA2444] or glyA3 [PA4602] or glyA1 [PA5415]

46. carboxyphosphonoenolpyruvate phosphonomutase (CVXCXPPM)
   1-Carboxyvinyl carboxyphosphonate + 0.5 H2 → 3-(Hydrohydroxyphosphoryl)pyruvate + CO2  (cytosol)
   Genes: prpB [PA0796]

47. 3-demethylubiquinone-9 3-methyltransferase (3DMUBQ9MT)
   3-Demethylubiquinone-9 + S-Adenosyl-L-methionine ⇌ S-Adenosyl-L-homocysteine + H+ + ubiquinone-9  (cytosol)
   Genes: ubiG [PA3171]

48. 3-hydroxybutyrate dehydrogenase (3HBUTDH)
   (R)-3-Hydroxybutanoate + NAD+ ⇌ Acetoacetate + H+ + NADH  (cytosol)
   Genes: bdhA [PA2003]

49. acetoacetyl-CoAsynthetase (ACAC)
   Acetoacetate + ATP + CoA → Acetoacetyl-CoA + AMP + Diphosphate  (cytosol)
   Genes: PA1997

50. 4a-hydroxytetrahydrobiopterin dehydratase; (4AHD)
   (6R)-6-(L-erythro-1,2-Dihydroxypropyl)-5,6,7,8-tetrahydro-4a-hydroypterin ⇌ (6R)-6-(L-erythro-1,2-Dihydroxypropyl)-7,8-dihydro-6H-pterin + H2O  (cytosol)
   Genes: phhB [PA0871]

51. 4-hydroxyphenylacetate 3-monooxygenase (4HPHAC3MO)
   4-Hydroxyphenylacetate + H+ + NADH + O2 ⇌ 3,4-Dihydroxyphenylacetate + H2O + NAD+  (cytosol)
   Genes: hpaA [PA4091] and hpaC [PA4092]

52. homoprotocatechuate 2,3-dioxygenase (HMPCCDO)
   3,4-Dihydroxyphenylacetate + O2 ⇌ 5-Carboxymethyl-2-hydroxymuconate semialdehyde + 2 H+  (cytosol)
   Genes: hpcB [PA4124]

53. 5-carboxy-2-hydroxymuconate semialdehyde dehydrogenase (5CM2HMSDH)
   5-Carboxymethyl-2-hydroxymuconate semialdehyde + H2O + NAD+ ⇌ 5-Carboxymethyl-2-hydroxymuconate + H+ + NADH  (cytosol)
   Genes: hpcC [PA4123]

54. Acyl-[acyl-carrier-protein]:malonyl-[acyl-carrier-protein] C-acyltransferase (decarboxylating) (ACMAT1)
   Acetyl-ACP + H+ + Malonyl-[acyl-carrier protein] → acyl carrier protein + Acetoacetyl-ACP + CO2  (cytosol)
   Genes: fabB [PA1609] or fabF1 [PA2965] or PA5174

55. (3R)-3-Hydroxybutanoyl-[acyl-carrier protein]:NADP+ oxidoreductase (HBUR1)
   Acetoacetyl-ACP + H+ + NADPH → (3R)-3-Hydroxybutanoyl-[acyl-carrier protein] + NADP+  (cytosol)
   Genes: PA1827 or fabG [PA2967] or PA3106 or PA4148 or PA4162 or PA4786 or PA5524

56. (3R)-3-Hydroxybutanoyl-[acyl-carrier-protein] hydro-lyase (HBUHL1)
   (3R)-3-Hydroxybutanoyl-[acyl-carrier protein] → But-2-enoyl-[acyl-carrier protein] + H2O  (cytosol)
   Genes: fabA [PA1610] or fabZ [PA3645]

57. Butyryl-[acyl-carrier protein]:malonyl-CoA C-acyltransferase (BTMAT1)
   But-2-enoyl-[acyl-carrier protein] + H+ + NADH → Butyryl-[acyl-carrier protein] + NAD+  (cytosol)
   Genes: fabI [PA1806]

58. Butyryl-[acyl-carrier protein]:malonyl-[acyl-carrier-protein]C-acyltransferase (decarboxylating) (MCMAT2)
   Butyryl-[acyl-carrier protein] + H+ + Malonyl-[acyl-carrier protein] → 3-Oxohexanoyl-[acyl-carrier protein] + acyl carrier protein + CO2  (cytosol)
   Genes: fabB [PA1609]

59. (3R)-3-Hydroxyhexanoyl-[acyl-carrier-protein]:NADP+ oxidoreductase (HHYR2)
   3-Oxohexanoyl-[acyl-carrier protein] + H+ + NADPH → (R)-3-Hydroxyhexanoyl-[acp] + NADP+  (cytosol)
   Genes: PA1827 or fabG [PA2967] or PA3106 or PA4148 or PA4162 or PA4786 or PA5524

60. (3R)-3-Hydroxybutanoyl-[acyl-carrier-protein] hydro-lyase (HHYHL2)
   (R)-3-Hydroxyhexanoyl-[acp] → trans-Hex-2-enoyl-[acp] + H2O  (cytosol)
   Genes: fabA [PA1610] or fabZ [PA3645]

61. Hexanoyl-[acyl-carrier protein]:malonyl-CoA C-acyltransferase (HEMAT2)
   trans-Hex-2-enoyl-[acp] + H+ + NADH → Hexanoyl-[acyl-carrier protein] + NAD+  (cytosol)
   Genes: fabI [PA1806]

62. Hexanoyl-[acyl-carrier protein]:malonyl-[acyl-carrier-protein] C-acyltransferase (MCMAT3)
   H+ + Hexanoyl-[acyl-carrier protein] + Malonyl-[acyl-carrier protein] → 3-Oxooctanoyl-[acyl-carrier protein] + acyl carrier protein + CO2  (cytosol)
   Genes: fabB [PA1609]

63. (3R)-3-Hydroxyoctanoyl-[acyl-carrier-protein]:NADP+ oxidoreductase (HOCR3)
   3-Oxooctanoyl-[acyl-carrier protein] + H+ + NADPH → (R)-3-Hydroxyoctanoyl-[acyl-carrier protein] + NADP+  (cytosol)
   Genes: PA1827 or fabG [PA2967] or PA3106 or PA4148 or PA4162 or PA4786 or PA5524

64. ((3R)-3-Hydroxybutanoyl-[acyl-carrier-protein] hydro-lyase (HOCHL3)
   (R)-3-Hydroxyoctanoyl-[acyl-carrier protein] → trans-Oct-2-enoyl-[acp] + H2O  (cytosol)
   Genes: fabA [PA1610] or fabZ [PA3645]

65. Octanoyl-[acyl-carrier protein]:malonyl-CoA C-acyltransferase (OCMAT3)
   trans-Oct-2-enoyl-[acp] + H+ + NADH → NAD+ + Octanoyl-[acyl-carrier protein]  (cytosol)
   Genes: fabI [PA1806]

66. Octanoyl-[acyl-carrier protein]:malonyl-[acyl-carrier-protein]   C-acyltransferase (decarboxylating) (MCMAT4)
   H+ + Malonyl-[acyl-carrier protein] + Octanoyl-[acyl-carrier protein] → 3-Oxodecanoyl-[acyl-carrier protein] + acyl carrier protein + CO2  (cytosol)
   Genes: fabB [PA1609]

67. (3R)-3-Hydroxydecanoyl-[acyl-carrier-protein]:NADP+ oxidoreductase (HDER4)
   3-Oxodecanoyl-[acyl-carrier protein] + H+ + NADPH → (3R)-3-Hydroxydecanoyl-[acyl-carrier protein] + NADP+  (cytosol)
   Genes: PA1827 or fabG [PA2967] or PA3106 or rhlG [PA3387] or PA4148 or PA4162 or PA4786 or PA5524

68. (3R)-3-Hydroxybutanoyl-[acyl-carrier-protein] hydro-lyase (HDEHL4)
   (3R)-3-Hydroxydecanoyl-[acyl-carrier protein] → trans-Dec-2-enoyl-[acyl-carrier protein] + H2O  (cytosol)
   Genes: fabA [PA1610] or fabZ [PA3645]

69. Decanoyl-[acyl-carrier protein]:malonyl-CoA  C-acyltransferase (DEMAT4)
   trans-Dec-2-enoyl-[acyl-carrier protein] + H+ + NADH → Decanoyl-[acyl-carrier protein] + NAD+  (cytosol)
   Genes: fabI [PA1806]

70. Decanoyl-[acyl-carrier protein]:malonyl-[acyl-carrier-protein] C-acyltransferase (MCMAT5)
   Decanoyl-[acyl-carrier protein] + H+ + Malonyl-[acyl-carrier protein] → 3-Oxododecanoyl-[acyl-carrier protein] + acyl carrier protein + CO2  (cytosol)
   Genes: fabB [PA1609]

71. 3R)-3-Hydroxydodecanoyl-[acyl-carrier-protein]:NADP+ oxidoreductase (HDDR5)
   3-Oxododecanoyl-[acyl-carrier protein] + H+ + NADPH → (R)-3-Hydroxydodecanoyl-[acyl-carrier protein] + NADP+  (cytosol)
   Genes: PA1827 or fabG [PA2967] or PA3106 or PA4148 or PA4162 or PA4786 or PA5524

72. (3R)-3-Hydroxybutanoyl-[acyl-carrier-protein] hydro-lyase (HDDHL5)
   (R)-3-Hydroxydodecanoyl-[acyl-carrier protein] → trans-Dodec-2-enoyl-[acyl-carrier protein] + H2O  (cytosol)
   Genes: fabA [PA1610] or fabZ [PA3645]

73. Dodecanoyl-[acyl-carrier protein]: malonyl-CoA  C-acyltransferase (DDMAT5)
   trans-Dodec-2-enoyl-[acyl-carrier protein] + H+ + NADH → Dodecanoyl-ACP (n-C12:0ACP) + NAD+  (cytosol)
   Genes: fabI [PA1806]

74. S-2-hydroxylauroyl-ACP synthase (2HDDACPs)
   Dodecanoyl-ACP (n-C12:0ACP) + 0.5 O2 → 2-hydroxydodecanoyl-[acyl-carrier protein]  (cytosol)
   Genes: lpxO2 [PA0936] or lpxO1 [PA4512]

75. Pseudomonas Lipid A Reaction (PA_LIPDA)
   2-hydroxydodecanoyl-[acyl-carrier protein] + Pseudomonas aeruginosa Lipid A precursor + Dodecanoyl-ACP (n-C12:0ACP) → 2 acyl carrier protein + Pseudomonas aeruginosa Lipid A  (cytosol)
   Genes: PA0011 or PA3242

76. 3-deoxy-D-manno-octulosonic acid transferase (PA_MOAT)
   Pseudomonas aeruginosa Lipid A + CMP-3-deoxy-D-manno-octulosonate → Pseudomonas aeruginosa KDO-lipidA + CMP + H+  (cytosol)
   Genes: waaA [PA4988]

77. 3-deoxy-D-manno-octulosonic acid transferase (PA_MOAT2)
   Pseudomonas aeruginosa KDO-lipidA + CMP-3-deoxy-D-manno-octulosonate → Pseudomonas aeruginosa KDO2-lipidA + CMP + H+  (cytosol)
   Genes: waaA [PA4988]

78. heptosyltransferase I (PA_CORE1s)
   Pseudomonas aeruginosa KDO2-lipidA + ADP-L-glycero-D-manno-heptose → Pseudomonas aeruginosa LPS core precursor 1 + KDO2-lipidA + ADP  (cytosol)
   Genes: waaC [PA5011]

79. heptosyltransferase II (PA_CORE2s)
   Pseudomonas aeruginosa LPS core precursor 1 + KDO2-lipidA + ADP-L-glycero-D-manno-heptose → Pseudomonas aeruginosa LPS core precursor 2 + KDO2-lipidA + ADP  (cytosol)
   Genes: waaF [PA5012]

80. alpha 1,3-glucosyltransferase (PA_CORE3s)
   Pseudomonas aeruginosa LPS core precursor 2 + KDO2-lipidA + UDPgalactose → Pseudomonas aeruginosa LPS core precursor 3 + KDO2-lipidA + UDP  (cytosol)
   Genes: waaG [PA5010]

81. alpha 1,3-glucosyltransferase (PA_CORE4s)
   Pseudomonas aeruginosa LPS core precursor 3 + KDO2-lipidA + 3 UDPglucose → Pseudomonas aeruginosa LPS core precursor 4 + KDO2-lipidA + 3 UDP  (cytosol)
   Genes: waaG [PA5010]

82. L-rhamnotransferase (PA_CORE5s)
   Pseudomonas aeruginosa LPS core precursor 4 + KDO2-lipidA + 2 dTDP-6-deoxy-L-mannose → Pseudomonas aeruginosa LPS core precursor 5 + KDO2-lipidA + 2 dTDP  (cytosol)

83. b-D-glucosyltransferase (PA_CORE6s)
   Pseudomonas aeruginosa LPS core precursor 5 + KDO2-lipidA + UDPglucose → Pseudomonas aeruginosa LPS core precursor 6 + KDO2-lipidA + UDP  (cytosol)
   Genes: waaG [PA5010]

84. Pseudomonas aeruginosa LPS lumped 2,4,and 6 heptokinases (PA_CORE7s)
   Pseudomonas aeruginosa LPS core precursor 6 + KDO2-lipidA + 3 ATP → Pseudomonas aeruginosa LPS core precursor 7 + KDO2-lipidA + 3 ADP + 3 H+  (cytosol)
   Genes: PA5008 and waaP [PA5009]

85. Dodecanoyl-[acyl-carrier-protein]:malonyl-[acyl-carrier-protein]  C-acyltransferase (MCMAT6)
   Dodecanoyl-ACP (n-C12:0ACP) + H+ + Malonyl-[acyl-carrier protein] → 3-Oxotetradecanoyl-[acyl-carrier protein] + acyl carrier protein + CO2  (cytosol)
   Genes: fabB [PA1609]

86. 3R)-3-Hydroxytetradecanoyl-[acyl-carrier-protein]:NADP+ oxidoreductase (HTDR6)
   3-Oxotetradecanoyl-[acyl-carrier protein] + H+ + NADPH → (3R)-3-Hydroxytetradecanoyl-[acyl-carrier protein] + NADP+  (cytosol)
   Genes: fabG [PA2967]

87. (3R)-3-Hydroxypalmitoyl-[acyl-carrier-protein] hydro-lyase (HTDHL6)
   (3R)-3-Hydroxytetradecanoyl-[acyl-carrier protein] → H2O + Tetradecenoyl-ACP (n-C14:1ACP)  (cytosol)
   Genes: fabA [PA1610] or fabZ [PA3645]

88. Myristoyl-[acyl-carrier protein] synthase (MAT6)
   H+ + NADH + Tetradecenoyl-ACP (n-C14:1ACP) → Myristoyl-ACP (n-C14:0ACP) + NAD+  (cytosol)
   Genes: fabI [PA1806]

89. S-2-hydroxymyristoyl-ACP synthase (2HMYRSACPs)
   Myristoyl-ACP (n-C14:0ACP) + 0.5 O2 → S-2-hydroxymyristoyl-[acyl-carrier protein]  (cytosol)
   Genes: lpxO2 [PA0936] or lpxO1 [PA4512]

90. Tetradecanoyl-[acyl-carrier-protein]:malonyl-[acyl-carrier-protein]  C-acyltransferase (MCMAT7)
   H+ + Malonyl-[acyl-carrier protein] + Myristoyl-ACP (n-C14:0ACP) → 3-Oxohexadecanoyl-[acp] + acyl carrier protein + CO2  (cytosol)
   Genes: fabB [PA1609]

91. (3R)-3-Hydroxypalmitoyl-[acyl-carrier-protein]:NADP+ oxidoreductase (HHDR7)
   3-Oxohexadecanoyl-[acp] + H+ + NADPH → (3R)-3-Hydroxypalmitoyl-[acyl-carrier protein] + NADP+  (cytosol)
   Genes: fabG [PA2967]

92. (3R)-3-Hydroxypalmitoyl-[acyl-carrier-protein] hydro-lyase (HHDHL7)
   (3R)-3-Hydroxypalmitoyl-[acyl-carrier protein] → H2O + Hexadecenoyl-ACP (n-C16:1ACP)  (cytosol)
   Genes: fabA [PA1610] or fabZ [PA3645]

93. 1,2-diacyl-sn-glycerol 3-phosphate synthesis (12DAG3Ps_PA)
   0.51 trans-Octadec-2-enoyl-[acyl-carrier-protein] + 0.5 sn-Glycerol 3-phosphate + 0.13 Hexadecenoyl-ACP (n-C16:1ACP) + 0.03 Octadecanoyl-ACP (n-C18:0ACP) + 0.33 Palmitoyl-ACP (n-C16:0ACP) → 0.01 1,2-Diacyl-sn-glycerol 3-phosphate + acyl carrier protein  (cytosol)
   Genes: lptA [PA0005] and plsB [PA3673]

94. phosphatidate cytidylyltransferase reversible (PHCYTr_PA)
   0.02 1,2-Diacyl-sn-glycerol 3-phosphate + CTP + H+ ⇌ 0.02 CDPdiacylglycerol + Diphosphate  (cytosol)
   Genes: cdsA [PA3651]

95. CDPdiacylglycerol:sn-glycerol-3-phosphate 3-phosphatidyltransferase reversible (CDGPTr_PA)
   0.02 CDPdiacylglycerol + sn-Glycerol 3-phosphate ⇌ CMP + H+ + 0.02 phosphatidylglycerophosphate  (cytosol)
   Genes: pgsA [PA2584]

96. Phosphatidylglycerophosphate phosphohydrolase (PGPPH_PA)
   H2O + 0.02 phosphatidylglycerophosphate → 0.02 phosphatidylglycerol + Phosphate  (cytosol)
   Genes: pgpA [PA4050]

97. cardiolipin synthase reversible (CLPNS2_PA)
   0.04 phosphatidylglycerol ⇌ 0.02 cardiolipin + Glycerol  (cytosol)
   Genes: cls [PA5394]

98. cardiolipin synthetase (CLPNS_PA)
   0.02 CDPdiacylglycerol + 0.02 phosphatidylglycerol → 0.02 cardiolipin + CMP + H+  (cytosol)
   Genes: PA2155

99. CDPdiacylglycerol-serine O-phosphatidyltransferase reversible (CDPDSPr_PA)
   0.02 CDPdiacylglycerol + L-Serine ⇌ CMP + H+ + 0.02 phosphatidylserine  (cytosol)
   Genes: pssA [PA4693]

100. phosphatidylserine decarboxylase (PSDC_PA)
   0.02 phosphatidylserine → CO2 + 0.02 phosphatidylethanolamine  (cytosol)
   Genes: psd [PA4957]

101. Hexadecanoyl-[acyl-carrier protein]:malonyl-CoA  C-acyltransferase (HDMAT7)
   NAD+ + Palmitoyl-ACP (n-C16:0ACP) ⇌ H+ + Hexadecenoyl-ACP (n-C16:1ACP) + NADH  (cytosol)
   Genes: fabI [PA1806]

102. Pseudomonas lipid A reaction 2 (PA_LIPDA_2)
   Pseudomonas aeruginosa Lipid A precursor + 2 Dodecanoyl-ACP (n-C12:0ACP) → 2 acyl carrier protein + Pseudomonas aeruginosa Lipid A  (cytosol)
   Genes: PA3242

103. Pseudomonas UDP-3-O-(acyl)glucosamine acyltransferase (PA_U23GAAT)
   (R)-3-Hydroxydodecanoyl-[acyl-carrier protein] + UDP-3-O-(3OH-C10:0)-D-glucosamine → acyl carrier protein + UDP-2-NH-(3OH-C12:0),3-O-(3OH-C10:0)glucosamine + H+  (cytosol)
   Genes: lpxD [PA3646]

104. pseudomonas Lipid A disaccaride synthase (PA_LPADSS)
   Pseudomonas aeruginosa Lipid X + UDP-2-NH-(3OH-C12:0),3-O-(3OH-C10:0)glucosamine → Pseudomonas Lipid A Disaccharide + H+ + UDP  (cytosol)
   Genes: lpxB [PA3643]

105. Pseudomonas Tetraacyldisaccharide 4'kinase (PA_TDSK)
   Pseudomonas Lipid A Disaccharide + ATP → Pseudomonas aeruginosa Lipid A precursor + ADP + H+  (cytosol)
   Genes: lpxK [PA2981]

106. UDP-sugar hydrolase (PA_USHD)
   UDP-2-NH-(3OH-C12:0),3-O-(3OH-C10:0)glucosamine + H2O → Pseudomonas aeruginosa Lipid X + 2 H+ + UMP  (cytosol)

107. N-(3-oxo-dodecanoyl)-L-homoserine lactone synthase (N3OXDD__HSLs)
   3-Oxododecanoyl-[acyl-carrier protein] + S-Adenosyl-L-methionine → 5-Methylthioadenosine + acyl carrier protein + H+ + N-(3-oxo-dodecanoyl)-L-homoserine lactone  (cytosol)
   Genes: lasI [PA1432]

108. 3-oxo-C12-homoserine lactone acylase (3OCHLA)
   H2O + N-(3-oxo-dodecanoyl)-L-homoserine lactone → 3-oxo-dodecanoate + H+ + homoserine lactone  (cytosol)
   Genes: pvdQ [PA2385]

109. homoserine lactonase (HSLAC)
   H2O + homoserine lactone → L-Homoserine  (cytosol)

110. (3R)-3-Hydroxydecanoyl-[acyl-carrier-protein]:NADP+ oxidoreductase (HDER4r)
   3-Oxodecanoyl-[acyl-carrier protein] + H+ + NADPH ⇌ (3R)-3-Hydroxydecanoyl-[acyl-carrier protein] + NADP+  (cytosol)
   Genes: fabA [PA1610]

111. acyl-[acyl-carrier-protein]-UDP-N-acetylglucosamine O-acyltransferase (PA_UACAT)
   (3R)-3-Hydroxydecanoyl-[acyl-carrier protein] + UDP-N-acetyl-D-glucosamine → acyl carrier protein + UDP-3-O-(3OH-C10:0)-N-acetylglucosamine  (cytosol)
   Genes: lpxA [PA3644]

112. UDP-3-0-acyl N-acetylglucosamine deacetylase (PA_UHGADA)
   UDP-3-O-(3OH-C10:0)-N-acetylglucosamine + H2O → UDP-3-O-(3OH-C10:0)-D-glucosamine + Acetate  (cytosol)
   Genes: lpxC [PA4406]

113. rhamnosyltransferase chain A (RHLA)
   (3R)-3-Hydroxydecanoyl-[acyl-carrier protein] + CoA → (S)-3-Hydroxydecanoyl-CoA + acyl carrier protein  (cytosol)
   Genes: rhlA [PA3479]

114. poly(3-hydroxyalkanoic acid) synthase (PHAC)
   2 (S)-3-Hydroxydecanoyl-CoA → beta-hydroxydecanoyl-beta-hydroxydecanoyl-S-CoA + CoA  (cytosol)
   Genes: phaC1 [PA5056] or phaC2 [PA5058]

115. unknown enzyme (3H3H)
   beta-hydroxydecanoyl-beta-hydroxydecanoyl-S-CoA + H2O → 3-hydroxydecanoyl-3-hydroxydecanoate + CoA  (cytosol)

116. rhamnosyltransferase chain B (RHLB)
   3-hydroxydecanoyl-3-hydroxydecanoate + dTDP-4-dehydro-6-deoxy-L-mannose + H+ → dTDP + L-rhamnosyl-3-hydroxydecanoyl-3-hydroxydecanoate  (cytosol)
   Genes: rhlB [PA3478]

117. rhamnosyltransferase 2 (RHLC)
   dTDP-4-dehydro-6-deoxy-L-mannose + H+ + L-rhamnosyl-3-hydroxydecanoyl-3-hydroxydecanoate → dTDP + L-rhamnosyl-Lrhamnosyl-3-hydroxydecanoyl-3-hydroxydecanoate  (cytosol)
   Genes: rhlC [PA1130]

118. HHQ synthesis (HHQs)
   3-Oxodecanoyl-[acyl-carrier protein] + Anthranilate + H+ → acyl carrier protein + CO2 + H2O + 2-heptyl-4-quinolone  (cytosol)
   Genes: pqsA [PA0996] and pqsB [PA0997] and pqsC [PA0998] and pqsD [PA0999]